Propanoate metabolism in an organism or community that the file does not name
Subsystem of 1234 (emmaatlls/git_repository_emma), a genome-scale metabolic model of an organism or community that the file does not name. It holds 5 reactions and 4 genes.
The model file names no subsystems; reactions are grouped by the subsystem or pathway that their identifiers have in BiGG, VMH, KEGG or MetaCyc, so a group may be only a fragment of its pathway.

- Acetoacetate + ATP + CoA -> Acetoacetyl-CoA + AMP + Diphosphate in the cytosol. Acetoacetyl-CoA:acetate CoA-transferase (EC 6.2.1.16), encoded by ECPGAH_01020.
- ATP + CoA + Propionate (n-C3:0) -> AMP + Propanoyl-CoA + Diphosphate in the cytosol. Acetyl-CoA synthase (propionate) (EC 6.2.1.17), encoded by ECPGAH_00909 or ECPGAH_01785.
- CoA + Propionyladenylate <-> AMP + Propanoyl-CoA in the cytosol. PACPT_1, encoded by ECPGAH_00909 or ECPGAH_01787.
- ATP + Propionate (n-C3:0) <-> Propionyladenylate + Diphosphate in the cytosol. APAT_1, encoded by ECPGAH_00909 or ECPGAH_01787.
- CoA + (S)-Methylmalonate semialdehyde + NAD+ -> CO2 + NADH + Propanoyl-CoA in the cytosol. (S)-Methylmalonate semialdehyde:NAD+ oxidoreductase (CoA-propanoylating) (EC 1.2.1.27), no gene assigned.